One subsystem of Path2Models BMID000000140469, a genome-scale metabolic model of Synechocystis sp. PCC 6803: 1 reaction and 1 gene.
The model assigns no subsystems; reactions are grouped by the KEGG pathway of their KEGG reaction, so a group may be only a fragment of its pathway. Arrows are two-way because the pipeline did not curate directions.

- Dimethylallyl diphosphate + polynucleotide ⇌ diphosphate(3-) + tRNA containing 6-isopentenyladenosine in the intracellular. delta2-isopentenyl-diphosphate:tRNA isopentenyltransferase (EC 2.5.1.75, 2.5.1.8), encoded by sll0817.

Subsystem: Zeatin biosynthesis